A KEGG organism pathway
Organism: Pseudomonas alvandae B21-020 (Prokaryotes > Bacteria > other Gammaproteobacteria > Pseudomonas)
Derived from the reference map by orthology, which does not show that the pathway is active here.

[Reaction sequence 1]
1. D-Glucose 1-phosphate => dTDP-glucose. dTTP + D-Glucose 1-phosphate <=> Diphosphate + dTDP-glucose (R02328, EC 2.7.7.24). Catalysed by glucose-1-phosphate thymidylyltransferase: rfbA (LOY40_01595).
2. dTDP-glucose => dTDP-4-oxo-6-deoxy-D-glucose. dTDP-glucose <=> dTDP-4-oxo-6-deoxy-D-glucose + H2O (R06513, EC 4.2.1.46). Catalysed by dTDP-glucose 4,6-dehydratase: rfbB (LOY40_01600).
3. dTDP-4-oxo-6-deoxy-D-glucose <=> dTDP-4-dehydro-beta-L-rhamnose (R06514, EC 5.1.3.13). Catalysed by dTDP-4-dehydrorhamnose 3,5-epimerase: rfbC (LOY40_01590), rfbC (LOY40_21015).
4. dTDP-4-dehydro-beta-L-rhamnose => dTDP-L-rhamnose. dTDP-L-rhamnose + NADP+ <=> dTDP-4-dehydro-beta-L-rhamnose + NADPH + H+ (R02777, EC 1.1.1.133). Catalysed by dTDP-4-dehydrorhamnose reductase: rfbD (LOY40_01585), LOY40_25795.

The pathway described above: Polyketide sugar unit biosynthesis - Pseudomonas alvandae B21-020
KEGG pathway pcas00523
Class: Metabolism > Metabolism of terpenoids and polyketides

[Modules complete in this genome]
dTDP-L-Rha biosynthesis, Glc-1P => dTDP-L-Rha (M00793)
